One subsystem of 1395589.3 (emmamglass/PATHGENN), a genome-scale metabolic model of Leptospira interrogans serovar Linhai str. 56609: 3 reactions and 12 genes.
The model file names no subsystems; reactions are grouped by the subsystem or pathway that their identifiers have in BiGG, VMH, KEGG or MetaCyc, so a group may be only a fragment of its pathway.
Identifiers like sfla:SPHFLASMR4Y_01522 are KEGG genes, often of other species, which seem to stand in for this genome's matching genes.

1. Acyl-Coa Oxidase, EC 1.3.3.6
   Myristoyl-CoA + O2 -> H2O2 + (2E)-Tetradecenoyl-CoA  (cytosol)
   Genes: sfla:SPHFLASMR4Y_01522 or lkm:EFP84_03675 or lil:LA_3627 or lic:LIC_13281 or laj:A0128_11770 or lil:LA_3363 or lkm:EFP84_15395 or lil:LA_1930 or bsed:DN745_03645 or lic:LIC_11350 or lic:LIC_12551

2. Acyl-Coa Oxidase, EC 1.3.3.6
   O2 + Palmitoyl-CoA -> (2E)-Hexadecenoyl-CoA + H2O2  (cytosol)
   Genes: sfla:SPHFLASMR4Y_01522 or lkm:EFP84_03675 or lil:LA_3627 or lic:LIC_13281 or laj:A0128_11770 or lil:LA_3363 or lkm:EFP84_15395 or lil:LA_1930 or bsed:DN745_03645 or lic:LIC_11350 or lic:LIC_12551

3. Acyl-Coa Oxidase, EC 1.3.3.6
   Hexanoyl-CoA + O2 -> (2E)-Hexenoyl-CoA + H2O2  (cytosol)
   Genes: sfla:SPHFLASMR4Y_01522 or lkm:EFP84_03675 or lil:LA_3627 or fnu:FN1424 or lic:LIC_13281 or laj:A0128_11770 or lil:LA_3363 or lkm:EFP84_15395 or lil:LA_1930 or bsed:DN745_03645 or lic:LIC_11350 or lic:LIC_12551

Subsystem: fatty acid beta-oxidation II (peroxisome)